A KEGG organism pathway
Organism: Rhizobium bangladeshense (Prokaryotes > Bacteria > Alphaproteobacteria > Rhizobium)
The steps and any description are KEGG's general ones. This genome's genes are matched to them by orthology.
Only part of this genome's gene assignments is listed here.

## Reaction sequence 1
(1) beta-D-Glucose 6-phosphate => D-Glucono-1,5-lactone 6-phosphate. beta-D-Glucose 6-phosphate + NADP+ <=> D-Glucono-1,5-lactone 6-phosphate + NADPH + H+ (R02736, EC 1.1.1.363, 1.1.1.49). Catalysed by glucose-6-phosphate 1-dehydrogenase: zwf (J2J98_03515), J2J98_05860. Alternatively: beta-D-Glucose 6-phosphate + NAD+ <=> D-Glucono-1,5-lactone 6-phosphate + NADH + H+ (R10907, EC 1.1.1.363). Catalysed by glucose-6-phosphate 1-dehydrogenase: zwf, J2J98_05860.
(2) D-Glucono-1,5-lactone 6-phosphate => 6-Phospho-D-gluconate. D-Glucono-1,5-lactone 6-phosphate + H2O <=> 6-Phospho-D-gluconate (R02035, EC 3.1.1.31). Catalysed by 6-phosphogluconolactonase: pgl (J2J98_03510).
(3) 6-Phospho-D-gluconate => D-Ribulose 5-phosphate. 6-Phospho-D-gluconate + NADP+ <=> D-Ribulose 5-phosphate + CO2 + NADPH + H+ (R01528, EC 1.1.1.44). Catalysed by 6-phosphogluconate dehydrogenase: gndA (J2J98_12360), gnd (J2J98_17705). Alternatively: 6-Phospho-D-gluconate + NAD+ <=> D-Ribulose 5-phosphate + CO2 + NADH + H+ (R10221, EC 1.1.1.343). Catalysed by 6-phosphogluconate dehydrogenase: gndA, gnd.
(4) D-Ribulose 5-phosphate <=> D-Xylulose 5-phosphate (R01529, EC 5.1.3.1). Catalysed by ribulose-phosphate 3-epimerase: J2J98_11385.
(5) From the product of step 3: D-Ribulose 5-phosphate <=> D-Ribose 5-phosphate. D-Ribose 5-phosphate <=> D-Ribulose 5-phosphate (R01056, EC 5.3.1.6). Catalysed by ribose 5-phosphate isomerase A: rpiA (J2J98_11920).
(6) D-Ribose 5-phosphate + D-Xylulose 5-phosphate <=> Sedoheptulose 7-phosphate + D-Glyceraldehyde 3-phosphate. Sedoheptulose 7-phosphate + D-Glyceraldehyde 3-phosphate <=> D-Ribose 5-phosphate + D-Xylulose 5-phosphate (R01641, EC 2.2.1.1). Catalysed by transketolase: J2J98_11045, J2J98_11050, J2J98_12010, J2J98_12015, tkt (J2J98_17750).
(7) Sedoheptulose 7-phosphate + D-Glyceraldehyde 3-phosphate <=> D-Erythrose 4-phosphate + D-Fructose 6-phosphate (R08575, EC 2.2.1.2). Catalysed by transaldolase: tal (J2J98_18675).
(8) D-Erythrose 4-phosphate + D-Xylulose 5-phosphate <=> D-Fructose 6-phosphate + D-Glyceraldehyde 3-phosphate. D-Fructose 6-phosphate + D-Glyceraldehyde 3-phosphate <=> D-Erythrose 4-phosphate + D-Xylulose 5-phosphate (R01067, EC 2.2.1.1). Catalysed by transketolase: J2J98_11045, J2J98_11050, J2J98_12010, J2J98_12015, tkt.
(9) D-Fructose 6-phosphate <=> alpha-D-Glucose 6-phosphate. alpha-D-Glucose 6-phosphate <=> D-Fructose 6-phosphate (R13199, EC 5.3.1.9). Catalysed by glucose-6-phosphate isomerase: pgi (J2J98_02325).
(10) alpha-D-Glucose 6-phosphate <=> beta-D-Glucose 6-phosphate (R02739, EC 5.3.1.9). Catalysed by glucose-6-phosphate isomerase: pgi.

## Reaction sequence 2
(1) Acetyl-CoA + Oxaloacetate <=> Citrate. Citrate + CoA <=> Acetyl-CoA + H2O + Oxaloacetate (R00351, EC 2.3.3.1). Catalysed by citrate synthase: gltA (J2J98_09970), J2J98_10895, J2J98_10900.
(2) Citrate => Isocitrate. Citrate <=> cis-Aconitate + H2O (R01325, EC 4.2.1.3). Catalysed by aconitate hydratase: acnA (J2J98_20065). Then: Isocitrate <=> cis-Aconitate + H2O (R01900, EC 4.2.1.3). Catalysed by aconitate hydratase: acnA. Alternatively: Citrate <=> Isocitrate (R01324, EC 4.2.1.3). Catalysed by aconitate hydratase: acnA.
(3) Isocitrate => 2-Oxoglutarate. Isocitrate + NADP+ <=> Oxalosuccinate + NADPH + H+ (R01899, EC 1.1.1.42). Catalysed by isocitrate dehydrogenase: J2J98_11620, J2J98_27000. Then: Oxalosuccinate <=> 2-Oxoglutarate + CO2 (R00268, EC 1.1.1.42). Catalysed by isocitrate dehydrogenase: J2J98_11620, J2J98_27000. Alternatively: Isocitrate + NADP+ <=> 2-Oxoglutarate + CO2 + NADPH + H+ (R00267, EC 1.1.1.42). Catalysed by isocitrate dehydrogenase: J2J98_11620, J2J98_27000.
(4) 2-Oxoglutarate + Enzyme N6-(lipoyl)lysine => [Dihydrolipoyllysine-residue succinyltransferase] S-succinyldihydrolipoyllysine. 2-Oxoglutarate + Thiamin diphosphate <=> 3-Carboxy-1-hydroxypropyl-ThPP + CO2 (R00621, EC 1.2.4.2). Catalysed by 2-oxoglutarate dehydrogenase E1 component: J2J98_19795. Then: 3-Carboxy-1-hydroxypropyl-ThPP + Enzyme N6-(lipoyl)lysine <=> [Dihydrolipoyllysine-residue succinyltransferase] S-succinyldihydrolipoyllysine + Thiamin diphosphate (R03316, EC 1.2.4.2). Catalysed by 2-oxoglutarate dehydrogenase E1 component: J2J98_19795. Alternatively: 2-Oxoglutarate + Enzyme N6-(lipoyl)lysine <=> [Dihydrolipoyllysine-residue succinyltransferase] S-succinyldihydrolipoyllysine + CO2 (R01700, EC 1.2.4.2). Catalysed by 2-oxoglutarate dehydrogenase E1 component: J2J98_19795.
(5) [Dihydrolipoyllysine-residue succinyltransferase] S-succinyldihydrolipoyllysine => Succinyl-CoA + Enzyme N6-(dihydrolipoyl)lysine. Succinyl-CoA + Enzyme N6-(dihydrolipoyl)lysine <=> CoA + [Dihydrolipoyllysine-residue succinyltransferase] S-succinyldihydrolipoyllysine (R02570, EC 2.3.1.61). Catalysed by 2-oxoglutarate dehydrogenase E2 component (dihydrolipoamide succinyltransferase): odhB (J2J98_19785).
(6) Enzyme N6-(dihydrolipoyl)lysine => Enzyme N6-(lipoyl)lysine. Enzyme N6-(dihydrolipoyl)lysine + NAD+ <=> Enzyme N6-(lipoyl)lysine + NADH + H+ (R07618, EC 1.8.1.4). Catalysed by dihydrolipoyl dehydrogenase: lpdA (J2J98_10030), J2J98_19765, lpdA (J2J98_28105).
(7) Succinyl-CoA <=> Succinate. ATP + Succinate + CoA <=> ADP + Orthophosphate + Succinyl-CoA (R00405, EC 6.2.1.5). Catalysed by succinyl-CoA synthetase alpha subunit: sucD (J2J98_19800); succinyl-CoA synthetase beta subunit: sucC (J2J98_19805). Alternatively: Succinyl-CoA + Acetate <=> Acetyl-CoA + Succinate (R10343, EC 2.8.3.18). Catalysed by succinyl-CoA:acetate CoA-transferase: J2J98_02885.
(8) Succinate <=> Fumarate. Quinone + Succinate <=> Hydroquinone + Fumarate (R02164, EC 1.3.5.1). Catalysed by succinate dehydrogenase flavoprotein subunit: J2J98_19830; succinate dehydrogenase iron-sulfur subunit: J2J98_19825; succinate dehydrogenase cytochrome b subunit: sdhC (J2J98_19840); succinate dehydrogenase membrane anchor subunit: sdhD (J2J98_19835).
(9) Fumarate <=> (S)-Malate. (S)-Malate <=> Fumarate + H2O (R01082, EC 4.2.1.2). Catalysed by fumarate hydratase, class I: J2J98_11955; fumarate hydratase, class II: fumC (J2J98_11940).
(10) (S)-Malate <=> Oxaloacetate. (S)-Malate + NAD+ <=> Oxaloacetate + NADH + H+ (R00342, EC 1.1.1.37). Catalysed by malate dehydrogenase: mdh (J2J98_19810).

## Reaction sequence 3
(1) Glycerone phosphate <=> D-Glyceraldehyde 3-phosphate. D-Glyceraldehyde 3-phosphate <=> Glycerone phosphate (R01015, EC 5.3.1.1). Catalysed by triosephosphate isomerase (TIM): J2J98_10915.
(2) D-Glyceraldehyde 3-phosphate <=> 3-Phospho-D-glyceroyl phosphate. D-Glyceraldehyde 3-phosphate + Orthophosphate + NAD+ <=> 3-Phospho-D-glyceroyl phosphate + NADH + H+ (R01061, EC 1.2.1.12). Catalysed by glyceraldehyde 3-phosphate dehydrogenase (phosphorylating): gap (J2J98_17755).
(3) 3-Phospho-D-glyceroyl phosphate <=> 3-Phospho-D-glycerate. ATP + 3-Phospho-D-glycerate <=> ADP + 3-Phospho-D-glyceroyl phosphate (R01512, EC 2.7.2.3). Catalysed by phosphoglycerate kinase: J2J98_17775.
(4) 3-Phospho-D-glycerate <=> 2-Phospho-D-glycerate. 2-Phospho-D-glycerate <=> 3-Phospho-D-glycerate (R01518, EC 5.4.2.11). Catalysed by 2,3-bisphosphoglycerate-dependent phosphoglycerate mutase: J2J98_00860, J2J98_11785.
(5) 2-Phospho-D-glycerate <=> Phosphoenolpyruvate. 2-Phospho-D-glycerate <=> Phosphoenolpyruvate + H2O (R00658, EC 4.2.1.11). Catalysed by enolase 1/2/3: eno (J2J98_09995).
(6) Phosphoenolpyruvate => Pyruvate. ATP + Pyruvate <=> ADP + Phosphoenolpyruvate (R00200, EC 2.7.1.40). Catalysed by pyruvate kinase: pyk (J2J98_18020).

## Reaction sequence 4
(1) Acetyl-CoA + Oxaloacetate <=> Citrate. Reaction R00351 (gltA, J2J98_10895, J2J98_10900), as in step 1 of reaction sequence 2.
(2) Citrate => cis-Aconitate. Reaction R01325 (acnA), as in step 2 of reaction sequence 2.
(3) cis-Aconitate => Isocitrate. Reaction R01900 (acnA), as in step 2 of reaction sequence 2.
(4) Isocitrate => Glyoxylate. Isocitrate <=> Succinate + Glyoxylate (R00479, EC 4.1.3.1). Catalysed by isocitrate/methylisocitrate lyase: aceA (J2J98_03565).
(5) Acetyl-CoA + Glyoxylate <=> (S)-Malate. (S)-Malate + CoA <=> Acetyl-CoA + H2O + Glyoxylate (R00472, EC 2.3.3.9). Catalysed by malate synthase: J2J98_00265.
(6) (S)-Malate <=> Oxaloacetate. Reaction R00342 (mdh), as in step 10 of reaction sequence 2.

## Reaction sequence 5
(1) beta-D-Glucose 6-phosphate => D-Glucono-1,5-lactone 6-phosphate. Reaction R02736 (zwf, J2J98_05860), as in step 1 of reaction sequence 1.
(2) D-Glucono-1,5-lactone 6-phosphate => 6-Phospho-D-gluconate. Reaction R02035 (pgl), as in step 2 of reaction sequence 1.
(3) 6-Phospho-D-gluconate => 2-Dehydro-3-deoxy-6-phospho-D-gluconate. 6-Phospho-D-gluconate <=> 2-Dehydro-3-deoxy-6-phospho-D-gluconate + H2O (R02036, EC 4.2.1.12). Catalysed by phosphogluconate dehydratase: edd (J2J98_03505).
(4) 2-Dehydro-3-deoxy-6-phospho-D-gluconate <=> D-Glyceraldehyde 3-phosphate + Pyruvate (R05605, EC 4.1.2.14). Catalysed by 2-dehydro-3-deoxyphosphogluconate aldolase / (4S)-4-hydroxy-2-oxoglutarate aldolase: J2J98_18505.

## Reaction sequence 6
(1) Glycine + Lipoylprotein <=> [Protein]-S8-aminomethyldihydrolipoyllysine + CO2 (R03425, EC 1.4.4.2). Catalysed by glycine cleavage system P protein (glycine dehydrogenase): gcvP (J2J98_11260).
(2) [Protein]-S8-aminomethyldihydrolipoyllysine + Tetrahydrofolate <=> Dihydrolipoylprotein + 5,10-Methylenetetrahydrofolate + Ammonia (R04125, EC 2.1.2.10). Catalysed by glycine cleavage system T protein (aminomethyltransferase): gcvT (J2J98_11250), J2J98_25820, J2J98_25865.
(3) Dihydrolipoylprotein => Lipoylprotein. Dihydrolipoylprotein + NAD+ <=> Lipoylprotein + NADH + H+ (R03815, EC 1.8.1.4). Catalysed by dihydrolipoyl dehydrogenase: lpdA, J2J98_19765.
(4) From the substrate of step 2: Glycine + Tetrahydrofolate => Ammonia + 5,10-Methylenetetrahydrofolate. Glycine + Tetrahydrofolate + NAD+ <=> 5,10-Methylenetetrahydrofolate + Ammonia + CO2 + NADH + H+ (R01221, EC 1.4.1.27). Catalysed by glycine cleavage system P protein (glycine dehydrogenase): gcvP; dihydrolipoyl dehydrogenase: lpdA, J2J98_19765; glycine cleavage system T protein (aminomethyltransferase): gcvT, J2J98_25820, J2J98_25865; glycine cleavage system H protein: gcvH (J2J98_11255).

## Reaction sequence 7
(1) 3-Phospho-D-glycerate => 3-Phosphonooxypyruvate. 3-Phospho-D-glycerate + NAD+ <=> 3-Phosphonooxypyruvate + NADH + H+ (R01513, EC 1.1.1.95). Catalysed by D-3-phosphoglycerate dehydrogenase / 2-oxoglutarate reductase: J2J98_17515, J2J98_23085.
(2) 3-Phosphonooxypyruvate => O-Phospho-L-serine. O-Phospho-L-serine + 2-Oxoglutarate <=> 3-Phosphonooxypyruvate + L-Glutamate (R04173, EC 2.6.1.52). Catalysed by phosphoserine aminotransferase: J2J98_17520.
(3) O-Phospho-L-serine => L-Serine. O-Phospho-L-serine + H2O <=> L-Serine + Orthophosphate (R00582, EC 3.1.3.3). Catalysed by phosphoserine phosphatase: serB (J2J98_14080).

## Reaction sequence 8
(1) Propanoyl-CoA => (S)-Methylmalonyl-CoA. ATP + Propanoyl-CoA + HCO3- <=> ADP + Orthophosphate + (S)-Methylmalonyl-CoA (R01859, EC 6.4.1.3). Catalysed by propionyl-CoA carboxylase alpha subunit: J2J98_11175; propionyl-CoA carboxylase beta subunit: J2J98_11205; acetyl-CoA/propionyl-CoA/long-chain acyl-CoA carboxylase, biotin carboxylase, biotin carboxyl carrier protein: J2J98_27345.
(2) (S)-Methylmalonyl-CoA => (R)-Methylmalonyl-CoA. (R)-Methylmalonyl-CoA <=> (S)-Methylmalonyl-CoA (R02765, EC 5.1.99.1). Catalysed by methylmalonyl-CoA/ethylmalonyl-CoA epimerase: mce (J2J98_08060).
(3) (R)-Methylmalonyl-CoA <=> Succinyl-CoA (R00833, EC 5.4.99.2). Catalysed by methylmalonyl-CoA mutase: scpA (J2J98_29275).

## Reaction sequence 9
(1) L-Serine => O-Acetyl-L-serine. L-Serine + Acetyl-CoA <=> O-Acetyl-L-serine + CoA (R00586, EC 2.3.1.30). Catalysed by serine O-acetyltransferase: cysE (J2J98_09855), cysE (J2J98_18450).
(2) O-Acetyl-L-serine + Hydrogen sulfide => L-Cysteine. O-Acetyl-L-serine + Hydrogen sulfide <=> L-Cysteine + Acetate (R00897, EC 2.5.1.47). Catalysed by cysteine synthase: cysK (J2J98_01600), J2J98_09030.

## Reaction sequence 10
(1) (S)-Malate <=> Pyruvate + CO2. (S)-Malate + NADP+ <=> Pyruvate + CO2 + NADPH + H+ (R00216, EC 1.1.1.40). Catalysed by malate dehydrogenase (oxaloacetate-decarboxylating)(NADP+): J2J98_01925, J2J98_11795.
(2) Pyruvate => Phosphoenolpyruvate. ATP + Pyruvate + Orthophosphate <=> AMP + Phosphoenolpyruvate + Diphosphate (R00206, EC 2.7.9.1). Catalysed by pyruvate, orthophosphate dikinase: J2J98_04950.

## Reaction sequence 11 (genes listed for only part of it)
(1) CO2 + D-Ribulose 1,5-bisphosphate => 3-Phospho-D-glycerate. Reaction R00024.
(2) 3-Phospho-D-glycerate <=> 3-Phospho-D-glyceroyl phosphate. Reaction R01512 (J2J98_17775), as in step 3 of reaction sequence 3.
(3) 3-Phospho-D-glyceroyl phosphate <=> D-Glyceraldehyde 3-phosphate. Reaction R01061 (gap), as in step 2 of reaction sequence 3.
(4) D-Glyceraldehyde 3-phosphate <=> Glycerone phosphate. Reaction R01015 (J2J98_10915), as in step 1 of reaction sequence 3.
(5) D-Glyceraldehyde 3-phosphate + Glycerone phosphate <=> D-Fructose 1,6-bisphosphate. D-Fructose 1,6-bisphosphate <=> Glycerone phosphate + D-Glyceraldehyde 3-phosphate (R01068, EC 4.1.2.13). Catalysed by fructose-bisphosphate aldolase, class I: J2J98_17780, J2J98_21255.
(6) D-Fructose 1,6-bisphosphate => D-Fructose 6-phosphate. Reaction R00762.
(7) D-Fructose 6-phosphate + D-Glyceraldehyde 3-phosphate <=> D-Erythrose 4-phosphate + D-Xylulose 5-phosphate. Reaction R01067 (J2J98_11045, J2J98_11050, J2J98_12010, J2J98_12015, tkt), as in step 8 of reaction sequence 1.
(8) D-Erythrose 4-phosphate + Glycerone phosphate => Sedoheptulose 1,7-bisphosphate. Sedoheptulose 1,7-bisphosphate <=> Glycerone phosphate + D-Erythrose 4-phosphate (R01829, EC 4.1.2.13). Catalysed by fructose-bisphosphate aldolase, class I: J2J98_17780, J2J98_21255.
(9) From the product of step 7: D-Erythrose 4-phosphate + D-Fructose 6-phosphate <=> Sedoheptulose 7-phosphate + D-Glyceraldehyde 3-phosphate. Reaction R08575 (tal), as in step 7 of reaction sequence 1.
(10) From the product of step 8: Sedoheptulose 1,7-bisphosphate => Sedoheptulose 7-phosphate. Reaction R01845.
(11) Sedoheptulose 7-phosphate + D-Glyceraldehyde 3-phosphate <=> D-Ribose 5-phosphate + D-Xylulose 5-phosphate. Reaction R01641 (J2J98_11045, J2J98_11050, J2J98_12010, J2J98_12015, tkt), as in step 6 of reaction sequence 1.
(12) D-Ribose 5-phosphate <=> D-Ribulose 5-phosphate. Reaction R01056 (rpiA), as in step 5 of reaction sequence 1.
(13) From the product of step 11: D-Xylulose 5-phosphate <=> D-Ribulose 5-phosphate. Reaction R01529 (J2J98_11385), as in step 4 of reaction sequence 1.
(14) D-Ribulose 5-phosphate => D-Ribulose 1,5-bisphosphate. Reaction R01523.

## Further reactions
- Acetyl-CoA => Malonyl-CoA. ATP + Acetyl-CoA + HCO3- <=> ADP + Orthophosphate + Malonyl-CoA (R00742, EC 6.4.1.2). Catalysed by acetyl-CoA carboxylase, biotin carboxylase subunit: accC (J2J98_09465); acetyl-CoA carboxylase carboxyl transferase subunit alpha: J2J98_19460; acetyl-CoA carboxylase carboxyl transferase subunit beta: J2J98_00115; acetyl-CoA/propionyl-CoA/long-chain acyl-CoA carboxylase, biotin carboxylase, biotin carboxyl carrier protein: J2J98_27345.
- 3-Hydroxypropionyl-CoA => Propenoyl-CoA. 3-Hydroxypropionyl-CoA <=> Propenoyl-CoA + H2O (R03045, EC 4.2.1.17). Catalysed by 3-hydroxyacyl-CoA dehydrogenase / enoyl-CoA hydratase / 3-hydroxybutyryl-CoA epimerase: J2J98_02715.
- Crotonoyl-CoA <=> (S)-3-Hydroxybutanoyl-CoA. (S)-3-Hydroxybutanoyl-CoA <=> Crotonoyl-CoA + H2O (R03026, EC 4.2.1.150, 4.2.1.17). Catalysed by short-chain-enoyl-CoA hydratase: J2J98_08565; 3-hydroxyacyl-CoA dehydrogenase / enoyl-CoA hydratase / 3-hydroxybutyryl-CoA epimerase: J2J98_02715.
- (S)-3-Hydroxybutanoyl-CoA <=> Acetoacetyl-CoA. (S)-3-Hydroxybutanoyl-CoA + NAD+ <=> Acetoacetyl-CoA + NADH + H+ (R01975, EC 1.1.1.35). Catalysed by 3-hydroxyacyl-CoA dehydrogenase / enoyl-CoA hydratase / 3-hydroxybutyryl-CoA epimerase: J2J98_02715.
- Acetoacetyl-CoA <=> Acetyl-CoA. 2 Acetyl-CoA <=> CoA + Acetoacetyl-CoA (R00238, EC 2.3.1.9). Catalysed by acetyl-CoA C-acetyltransferase: J2J98_02710, J2J98_20435, J2J98_22160, J2J98_26370, J2J98_28080.
- Acetoacetyl-CoA <=> (R)-3-Hydroxybutanoyl-CoA. (R)-3-Hydroxybutanoyl-CoA + NADP+ <=> Acetoacetyl-CoA + NADPH + H+ (R01977, EC 1.1.1.36). Catalysed by acetoacetyl-CoA reductase: J2J98_20440.
- (2S)-Ethylmalonyl-CoA <=> (2R)-Ethylmalonyl-CoA (R09979, EC 5.1.99.1). Catalysed by methylmalonyl-CoA/ethylmalonyl-CoA epimerase: mce.
- Pyruvate => Oxaloacetate. ATP + Pyruvate + HCO3- <=> ADP + Orthophosphate + Oxaloacetate (R00344, EC 6.4.1.1). Catalysed by pyruvate carboxylase: pyc (J2J98_20355).
- alpha-D-Glucose => alpha-D-Glucose 6-phosphate. ATP + alpha-D-Glucose <=> ADP + alpha-D-Glucose 6-phosphate (R01786, EC 2.7.1.2). Catalysed by glucokinase: J2J98_00875.
- Glycine => L-Serine. 5,10-Methylenetetrahydrofolate + Glycine + H2O <=> Tetrahydrofolate + L-Serine (R00945, EC 2.1.2.1). Catalysed by glycine hydroxymethyltransferase: J2J98_07520.
- D-Glycerate => 2-Phospho-D-glycerate. D-Glycerate + ATP <=> 2-Phospho-D-glycerate + ADP (R08572, EC 2.7.1.165). Catalysed by glycerate 2-kinase: J2J98_09105.
- Acetate <=> Acetyl phosphate. ATP + Acetate <=> ADP + Acetyl phosphate (R00315, EC 2.7.2.1). Catalysed by acetate kinase: J2J98_17440.
- Acetate => Acetyl-CoA. ATP + Acetate + CoA <=> AMP + Diphosphate + Acetyl-CoA (R00235, EC 6.2.1.1). Catalysed by acetyl-CoA synthetase: J2J98_19175, acs (J2J98_20890).
- Formate + Tetrahydrofolate => 10-Formyltetrahydrofolate. Tetrahydrofolate + Formate + ATP <=> ADP + Orthophosphate + 10-Formyltetrahydrofolate (R00943, EC 6.3.4.3). Catalysed by formate--tetrahydrofolate ligase: J2J98_15500.
- 10-Formyltetrahydrofolate => 5,10-Methenyltetrahydrofolate. 5,10-Methenyltetrahydrofolate + H2O <=> 10-Formyltetrahydrofolate + H+ (R01655, EC 3.5.4.9). Catalysed by methylenetetrahydrofolate dehydrogenase (NADP+) / methenyltetrahydrofolate cyclohydrolase: folD (J2J98_03450), folD (J2J98_25870).
- 5,10-Methenyltetrahydrofolate => 5,10-Methylenetetrahydrofolate. 5,10-Methylenetetrahydrofolate + NADP+ <=> 5,10-Methenyltetrahydrofolate + NADPH (R01220, EC 1.5.1.5). Catalysed by methylenetetrahydrofolate dehydrogenase (NADP+) / methenyltetrahydrofolate cyclohydrolase: folD.
- 5,10-Methylenetetrahydrofolate => 5-Methyltetrahydrofolate. 5-Methyltetrahydrofolate + NAD+ <=> 5,10-Methylenetetrahydrofolate + NADH + H+ (R07168, EC 1.5.1.54). Catalysed by methylenetetrahydrofolate reductase (NADH): metF (J2J98_14485).
- Propanoyl-CoA => Propenoyl-CoA. Electron-transferring flavoprotein + Propanoyl-CoA <=> Reduced electron-transferring flavoprotein + Propenoyl-CoA (R04432, EC 1.3.8.1). Catalysed by butyryl-CoA dehydrogenase: J2J98_28085.
- 3-Oxopropanoate => Acetyl-CoA. 3-Oxopropanoate + CoA + NAD+ <=> Acetyl-CoA + CO2 + NADH + H+ (R00705, EC 1.2.1.18, 1.2.1.27). Catalysed by malonate-semialdehyde dehydrogenase (acetylating) / methylmalonate-semialdehyde dehydrogenase: J2J98_03640.
- 3-Oxopropanoate => Acetyl-CoA. 3-Oxopropanoate + CoA + NADP+ <=> Acetyl-CoA + CO2 + NADPH + H+ (R00706, EC 1.2.1.18). Catalysed by malonate-semialdehyde dehydrogenase (acetylating) / methylmalonate-semialdehyde dehydrogenase: J2J98_03640.
- 2-Dehydro-3-deoxy-D-gluconate => 2-Dehydro-3-deoxy-6-phospho-D-gluconate. ATP + 2-Dehydro-3-deoxy-D-gluconate <=> ADP + 2-Dehydro-3-deoxy-6-phospho-D-gluconate (R01541, EC 2.7.1.45). Catalysed by 2-dehydro-3-deoxygluconokinase: J2J98_15620.
- Oxaloacetate => Phosphoenolpyruvate. ATP + Oxaloacetate <=> ADP + Phosphoenolpyruvate + CO2 (R00341, EC 4.1.1.49). Catalysed by phosphoenolpyruvate carboxykinase (ATP): J2J98_00185.
- D-Ribose 5-phosphate <=> 5-Phospho-alpha-D-ribose 1-diphosphate. ATP + D-Ribose 5-phosphate <=> AMP + 5-Phospho-alpha-D-ribose 1-diphosphate (R01049, EC 2.7.6.1). Catalysed by ribose-phosphate pyrophosphokinase: J2J98_15245.
- (Z)-But-2-ene-1,2,3-tricarboxylate <=> (2S,3R)-3-Hydroxybutane-1,2,3-tricarboxylate. (2S,3R)-3-Hydroxybutane-1,2,3-tricarboxylate <=> (Z)-But-2-ene-1,2,3-tricarboxylate + H2O (R04425, EC 4.2.1.99). Catalysed by aconitate hydratase A / 2-methylisocitrate dehydratase: acnA.
- Pyruvate => Acetyl-CoA. Pyruvate + CoA + NAD+ <=> Acetyl-CoA + CO2 + NADH + H+ (R00209, EC 1.2.1.104). Catalysed by pyruvate dehydrogenase E1 component subunit alpha: pdhA (J2J98_10005); pyruvate dehydrogenase E1 component subunit beta: J2J98_10010; dihydrolipoyl dehydrogenase: lpdA, J2J98_19765; pyruvate dehydrogenase E2 component (dihydrolipoyllysine-residue acetyltransferase): J2J98_10015.
- Butanoyl-CoA => Crotonoyl-CoA. Butanoyl-CoA + FAD <=> FADH2 + Crotonoyl-CoA (R01175, EC 1.3.8.1). Catalysed by butyryl-CoA dehydrogenase: J2J98_28085.
- (S)-3-Hydroxybutanoyl-CoA <=> Acetoacetyl-CoA. (S)-3-Hydroxybutanoyl-CoA + NADP+ <=> Acetoacetyl-CoA + NADPH + H+ (R01976, EC 1.1.1.157). Catalysed by 3-hydroxybutyryl-CoA dehydrogenase: J2J98_19280.
- 2-Oxoglutarate => Succinyl-CoA. 2-Oxoglutarate + CoA + NAD+ <=> Succinyl-CoA + CO2 + NADH + H+ (R08549, EC 1.2.1.105). Catalysed by 2-oxoglutarate dehydrogenase E1 component: J2J98_19795; dihydrolipoyl dehydrogenase: lpdA, J2J98_19765; 2-oxoglutarate dehydrogenase E2 component (dihydrolipoamide succinyltransferase): odhB.
- alpha-D-Glucose 6-phosphate <=> beta-D-Fructose 6-phosphate (R02740, EC 5.3.1.9). Catalysed by glucose-6-phosphate isomerase: pgi.
- L-Serine => Ammonia + Pyruvate. L-Serine <=> Pyruvate + Ammonia (R00220, EC 4.3.1.17, 4.3.1.19). Catalysed by L-serine dehydratase: J2J98_11115; threonine dehydratase: ilvA (J2J98_08940), J2J98_10205, J2J98_17980, eutB (J2J98_21065); L-serine/L-threonine ammonia-lyase: J2J98_20805.
- Formate => CO2. Formate + NAD+ <=> H+ + CO2 + NADH (R00519, EC 1.17.1.9). Catalysed by formate dehydrogenase major subunit: fdhF (J2J98_19635); formate dehydrogenase iron-sulfur subunit: J2J98_19640; formate dehydrogenase subunit delta: J2J98_19625; formate dehydrogenase subunit gamma: J2J98_19645.
- D-Gluconic acid => 6-Phospho-D-gluconate. ATP + D-Gluconic acid <=> ADP + 6-Phospho-D-gluconate (R01737, EC 2.7.1.12). Catalysed by gluconokinase: J2J98_03685.
- Formaldehyde => Formate. S-Formylglutathione + H2O <=> Formate + Glutathione (R00527, EC 3.1.2.12). Catalysed by S-formylglutathione hydrolase: fghA (J2J98_23010).
- Formaldehyde => Formate. Formaldehyde + NAD+ + H2O <=> Formate + NADH + H+ (R00604, EC 1.2.1.46). Catalysed by glutathione-independent formaldehyde dehydrogenase: fdhA (J2J98_28765).
- Formaldehyde => Formate. Glutathione + Formaldehyde <=> S-(Hydroxymethyl)glutathione (R06982, EC 4.4.1.22). Catalysed by S-(hydroxymethyl)glutathione synthase: gfa (J2J98_23015).
- Formaldehyde => Formate. S-(Hydroxymethyl)glutathione + NAD+ <=> S-Formylglutathione + NADH + H+ (R06983, EC 1.1.1.284). Catalysed by S-(hydroxymethyl)glutathione dehydrogenase / alcohol dehydrogenase: J2J98_11180, J2J98_23005.
- Formamide => Formate + Ammonia. Formamide + H2O <=> Formate + Ammonia (R00524, EC 3.5.1.49). Catalysed by formamidase: J2J98_28550.
- D-Glucono-1,5-lactone => D-Gluconic acid. D-Glucono-1,5-lactone + H2O <=> D-Gluconic acid (R01519, EC 3.1.1.17). Catalysed by gluconolactonase: J2J98_18865, J2J98_22635.

The pathway described above: Carbon metabolism - Rhizobium bangladeshense
KEGG pathway rban01200
Class: Pathway map

## Modules complete in this genome
- Serine biosynthesis, glycerate-3P => serine (M00020)
- Cysteine biosynthesis, serine => cysteine (M00021)
- Citrate cycle, first carbon oxidation, oxaloacetate => 2-oxoglutarate (M00010)
- Citrate cycle, second carbon oxidation, 2-oxoglutarate => oxaloacetate (M00011)
- Glyoxylate cycle (M00012)
- Glycolysis, core module involving three-carbon compounds (M00002)
- Pentose phosphate pathway (Pentose phosphate cycle) (M00004)
- PRPP biosynthesis, ribose-5P => PRPP (M00005)
- Pentose phosphate pathway, oxidative phase, glucose-6P => ribulose-5P (M00006)
- Pentose phosphate pathway, non-oxidative phase, fructose-6P => ribose-5P (M00007)
- Entner-Doudoroff pathway, glucose-6P => glyceraldehyde-3P + pyruvate (M00008)
- Citrate cycle (TCA cycle, Krebs cycle) (M00009)
- Propanoyl-CoA metabolism, propanoyl-CoA => succinyl-CoA (M00741)
- Glycine cleavage system (M00621)
- Pyruvate oxidation, pyruvate => acetyl-CoA (M00307)
- CAM (Crassulacean acid metabolism), light (M00169)
